iDR741 (mbglab/DR_3C_analysis): Arginine and proline metabolism
Organism: an organism or community that the file does not name
24 reactions and 32 genes.
The model file names no subsystems; reactions are grouped by the subsystem or pathway that their identifiers have in BiGG, VMH, KEGG or MetaCyc, so a group may be only a fragment of its pathway.

1. Proline dehydrogenase (rxn09188_c0), EC 1.5.99.8
   FAD + L-Proline <-> FADH2 + 1-Pyrroline-5-carboxylate  (cytosol)
   Genes: DR_RS04205

2. L-Proline:NADP+ 5-oxidoreductase (rxn00931_c0), EC 1.5.1.2
   NADP + L-Proline <-> NADPH + 2 H+ + 1-Pyrroline-5-carboxylate  (cytosol)
   Genes: DR_RS07790

3. L-Proline:NAD+ 5-oxidoreductase (rxn00929_c0), EC 1.5.1.2
   NAD + L-Proline <-> NADH + 2 H+ + 1-Pyrroline-5-carboxylate  (cytosol)
   Genes: DR_RS07790

4. L-arginine carboxy-lyase (agmatine-forming) (rxn00405_c0), EC 4.1.1.19
   L-Arginine + H+ -> CO2 + Agmatine  (cytosol)
   Genes: DR_RS01250

5. Agmatine iminohydrolase (rxn01029_c0), EC 3.5.3.12
   H2O + Agmatine -> NH3 + N-Carbamoylputrescine  (cytosol)
   Genes: DR_RS12135

6. N-Carbamoylputrescine amidohydrolase (rxn00853_c0), EC 3.5.1.53
   H2O + 2 H+ + N-Carbamoylputrescine -> CO2 + NH3 + Putrescine  (cytosol)
   Genes: DR_RS13045

7. carboxyspermidine:NADP+ oxidoreductase (rxn15947_c0), EC 1.5.1.-, 1.5.1.43
   NADPH + H+ + Putrescine + L-Aspartate4-semialdehyde <-> H2O + NADP + (2S)-2-amino-5-[(3-aminopropyl)amino]pentanoate  (cytosol)
   Genes: DR_RS06445

8. carboxyspermidine carboxy-lyase (spermidine-forming) (rxn15949_c0), EC 4.1.1.-, 4.1.1.96
   H+ + (2S)-2-amino-5-[(3-aminopropyl)amino]pentanoate -> CO2 + Spermidine  (cytosol)
   Genes: DR_RS07235

9. L-Arginine amidinohydrolase (rxn00394_c0), EC 3.5.3.1
   H2O + L-Arginine -> Ornithine + Urea  (cytosol)
   Genes: DR_RS03390

10. N2-Acetyl-L-ornithine:L-glutamate N-acetyltransferase (rxn01636_c0), EC 2.3.1.35
   L-Glutamate + N-Acetylornithine <-> Ornithine + N-Acetyl-L-glutamate  (cytosol)
   Genes: DR_RS08705

11. N2-Acetyl-L-ornithine amidohydrolase (rxn00469_c0), EC 3.5.1.16, 3.5.1.14
   H2O + N-Acetylornithine <-> Acetate + Ornithine  (cytosol)
   Genes: DR_RS10330

12. N-acetyl-L-citrulline amidohydrolase (rxn15972_c0), EC 3.5.1.16
   H2O + N-Acetyl-L-citrulline <-> Acetate + Citrulline  (cytosol)
   Genes: DR_RS10330

13. Carbamoyl-phosphate:L-ornithine carbamoyltransferase (rxn01019_c0), EC 2.1.3.3
   Ornithine + Carbamoylphosphate -> Phosphate + H+ + Citrulline  (cytosol)
   Genes: DR_RS00425

14. ATP:N-acetyl-L-glutamate 5-phosphotransferase (rxn01917_c0), EC 2.7.2.8
   ATP + N-Acetyl-L-glutamate <-> ADP + n-acetylglutamyl-phosphate  (cytosol)
   Genes: DR_RS12560

15. N-acetyl-L-glutamate-5-semialdehyde:NADP+ 5-oxidoreductase (phosphrylating) (rxn02465_c0), EC 1.2.1.38
   NADPH + H+ + n-acetylglutamyl-phosphate -> NADP + Phosphate + 2-Acetamido-5-oxopentanoate  (cytosol)
   Genes: DR_RS00415

16. 4-Aminobutyraldehyde:NAD+ oxidoreductase (rxn01459_c0), EC 1.2.1.3
   H2O + NADP + 4-Aminobutanal -> NADPH + 2 H+ + GABA  (cytosol)
   Genes: DR_RS15345

17. 4-aminobutanal:NAD+ 1-oxidoreductase (rxn01851_c0), EC 1.2.1.19, 1.2.1.-, 1.2.1.3
   H2O + NAD + 4-Aminobutanal -> NADH + 2 H+ + GABA  (cytosol)
   Genes: DR_RS15345

18. Urea-1-carboxylate amidohydrolase (rxn00002_c0), EC 3.5.1.54
   H2O + 3 H+ + Allophanate -> 2 CO2 + 2 NH3  (cytosol)
   Genes: DR_RS17010

19. L-Arginine,NADPH:oxygen oxidoreductase (N-(omega)-hydroxyarginine-forming) (rxn00400_c0), EC 1.14.13.39
   NADPH + O2 + L-Arginine + H+ -> H2O + NADP + N-(omega)-Hydroxyarginine  (cytosol)
   Genes: DR_RS13365

20. ATP:L-glutamate 5-phosphotransferase (rxn00179_c0), EC 2.7.2.11
   ATP + L-Glutamate -> ADP + L-Glutamyl 5-phosphate  (cytosol)
   Genes: DR_RS09350

21. L-glutamate-5-semialdehyde:NADP+ 5-oxidoreductase (phosphorylating) (rxn02373_c0), EC 1.2.1.41
   NADPH + H+ + L-Glutamyl 5-phosphate -> NADP + Phosphate + L-Glutamate5-semialdehyde  (cytosol)
   Genes: DR_RS09340

22. L-glutamate 5-semialdehyde dehydratase (spontaneous) (rxn02374_c0)
   L-Glutamate5-semialdehyde -> H2O + H+ + 1-Pyrroline-5-carboxylate  (cytosol)

23. L-Glutamate 5-semialdehyde:NAD+ oxidoreductase (rxn00183_c0), EC 1.5.1.12, 1.2.1.88
   H2O + NAD + L-Glutamate5-semialdehyde -> NADH + L-Glutamate + 2 H+  (cytosol)
   Genes: DR_RS13725 and DR_RS04200

24. Acetyl-CoA:L-glutamate N-acetyltransferase (rxn00192_c0), EC 2.3.1.1
   Acetyl-CoA + L-Glutamate -> CoA + H+ + N-Acetyl-L-glutamate  (cytosol)
   Genes: (DR_RS03555 and DR_RS08705) or (DR_RS05455 and DR_RS11595 and DR_RS09820 and DR_RS05870 and DR_RS05450 and DR_RS06110 and DR_RS03550 and DR_RS12565 and DR_RS12115 and DR_RS08480 and DR_RS03545)